Geobacter_sulfurreducens_PCA_SEED_model (yw595/SEED): Fatty Acid Biosynthesis FASII
Organism: Geobacter sulfurreducens PCA
34 reactions and 20 genes.

- NADP + (R)-3-Hydroxydecanoyl-[acyl-carrier protein] <=> NADPH + H+ + 3-oxodecanoyl-acp in the cytosol. (3R)-3-Hydroxydecanoyl-[acyl-carrier-protein]:NADP+ oxidoreductase (EC 1.1.1.100), encoded by (peg.1592) or (peg.458) or (peg.797).
- (R)-3-Hydroxydecanoyl-[acyl-carrier protein] <=> H2O + (2E)-Decenoyl-[acp] in the cytosol. (3R)-3-Hydroxybutanoyl-[acyl-carrier-protein] hydro-lyase (EC 2.3.1.85), encoded by (peg.2252) or (peg.455).
- NADH + H+ + (2E)-Decenoyl-[acp] => NAD + Decanoyl-ACP in the cytosol. Decanoyl-[acyl-carrier protein]:malonyl-CoA (EC 1.3.1.9), encoded by peg.1000.
- H+ + Decanoyl-ACP + Malonyl-acyl-carrierprotein- => CO2 + 3-oxododecanoyl-acp + ACP in the cytosol. Decanoyl-[acyl-carrier protein]:malonyl-[acyl-carrier-protein] (EC 2.3.1.41), encoded by (peg.1590 and peg.1594) or (peg.1590 and peg.456 and peg.457) or (peg.1594 and peg.288) or (peg.288 and peg.456 and peg.457).
- NADP + D-3-Hydroxydodecanoyl-[acp] <=> NADPH + H+ + 3-oxododecanoyl-acp in the cytosol. (3R)-3-Hydroxydodecanoyl-[acyl-carrier-protein]:NADP+ oxidoreductase (EC 1.1.1.100), encoded by (peg.1592) or (peg.458) or (peg.797).
- H2O + ACP <=> Phosphopantetheine + apo-ACP in the cytosol. [Acyl-carrier-protein] 4'-pantetheine-phosphohydrolase (EC 3.1.4.14), encoded by peg.1175.
- CoA + apo-ACP <=> Adenosine 3-5-bisphosphate + ACP in the cytosol. CoA:apo-[acyl-carrier-protein] pantetheinephosphotransferase (EC 2.7.8.-, 2.7.8.7), encoded by peg.1791.
- Acetyl-CoA + ACP <=> CoA + Acetyl-ACP in the cytosol. acetyl-CoA:[acyl-carrier-protein] S-acetyltransferase (EC 2.3.1.180), encoded by (peg.1590 and peg.1594) or (peg.1590 and peg.456 and peg.457) or (peg.1594 and peg.288) or (peg.288 and peg.456 and peg.457).
- H+ + Malonyl-acyl-carrierprotein- + Acetyl-ACP => CO2 + Acetoacetyl-ACP + ACP in the cytosol. Acyl-[acyl-carrier-protein]:malonyl-[acyl-carrier-protein] (EC 2.3.1.41), encoded by (peg.1590 and peg.1594) or (peg.1590 and peg.456 and peg.457) or (peg.1594 and peg.288) or (peg.288 and peg.456 and peg.457).
- NADP + (R)-3-Hydroxybutanoyl-[acyl-carrier protein] <=> NADPH + H+ + Acetoacetyl-ACP in the cytosol. (3R)-3-Hydroxybutanoyl-[acyl-carrier protein]:NADP+ oxidoreductase (EC 1.1.1.100), encoded by (peg.1592) or (peg.458) or (peg.797).
- Malonyl-CoA + ACP <=> CoA + Malonyl-acyl-carrierprotein- in the cytosol. malonyl-ACP:[acyl-carrier-protein] transferase (EC 2.3.1.39), encoded by (peg.1591) or (peg.239).
- H+ + Butyryl-ACP + Malonyl-acyl-carrierprotein- => CO2 + 3-Oxohexanoyl-[acp] + ACP in the cytosol. butyryl-[acyl-carrier protein]:malonyl-[acyl-carrier-protein] (EC 2.3.1.41), encoded by (peg.1590 and peg.1594) or (peg.1590 and peg.456 and peg.457) or (peg.1594 and peg.288) or (peg.288 and peg.456 and peg.457).
- NADP + D-3-Hydroxyhexanoyl-[acp] <=> NADPH + H+ + 3-Oxohexanoyl-[acp] in the cytosol. (3R)-3-Hydroxyhexanoyl-[acyl-carrier-protein]:NADP+ oxidoreductase (EC 1.1.1.100), encoded by (peg.1592) or (peg.458) or (peg.797).
- H+ + Myristoyl-ACP + Malonyl-acyl-carrierprotein- => CO2 + 3-oxohexadecanoyl-acp + ACP in the cytosol. Tetradecanoyl-[acyl-carrier protein]:malonyl-[acyl-carrier-protein] (EC 2.3.1.41), encoded by (peg.1590 and peg.1594) or (peg.1590 and peg.456 and peg.457) or (peg.1594 and peg.288) or (peg.288 and peg.456 and peg.457).
- NADP + R-3-hydroxypalmitoyl-acyl-carrierprotein- <=> NADPH + H+ + 3-oxohexadecanoyl-acp in the cytosol. (3R)-3-Hydroxypalmitoyl-[acyl-carrier-protein]:NADP+ oxidoreductase (EC 1.1.1.100), encoded by (peg.1592) or (peg.458) or (peg.797).
- H+ + Hexanoyl-ACP + Malonyl-acyl-carrierprotein- => CO2 + 3-oxooctanoyl-acp + ACP in the cytosol. hexanoyl-[acyl-carrier protein]:malonyl-[acyl-carrier-protein] (EC 2.3.1.41), encoded by (peg.1590 and peg.1594) or (peg.1590 and peg.456 and peg.457) or (peg.1594 and peg.288) or (peg.288 and peg.456 and peg.457).
- NADP + (R)-3-Hydroxyoctanoyl-[acyl-carrier protein] <=> NADPH + H+ + 3-oxooctanoyl-acp in the cytosol. (3R)-3-Hydroxyoctanoyl-[acyl-carrier-protein]:NADP+ oxidoreductase (EC 1.1.1.100), encoded by (peg.1592) or (peg.458) or (peg.797).
- H+ + Dodecanoyl-ACP + Malonyl-acyl-carrierprotein- => CO2 + 3-oxotetradecanoyl-acp + ACP in the cytosol. dodecanoyl-[acyl-carrier-protein]:malonyl-[acyl-carrier-protein] (EC 2.3.1.41), encoded by (peg.1590 and peg.1594) or (peg.1590 and peg.456 and peg.457) or (peg.1594 and peg.288) or (peg.288 and peg.456 and peg.457).
- NADP + HMA <=> NADPH + H+ + 3-oxotetradecanoyl-acp in the cytosol. (3R)-3-Hydroxytetradecanoyl-[acyl-carrier-protein]:NADP+ (EC 1.1.1.100), encoded by (peg.1592) or (peg.458) or (peg.797).
- H+ + Octanoyl-ACP + Malonyl-acyl-carrierprotein- => CO2 + 3-oxodecanoyl-acp + ACP in the cytosol. Octanoyl-[acyl-carrier protein]:malonyl-[acyl-carrier-protein] (EC 2.3.1.41), encoded by (peg.1590 and peg.1594) or (peg.1590 and peg.456 and peg.457) or (peg.1594 and peg.288) or (peg.288 and peg.456 and peg.457).
- D-3-Hydroxyhexanoyl-[acp] <=> H2O + (2E)-Hexenoyl-[acp] in the cytosol. (3R)-3-Hydroxybutanoyl-[acyl-carrier-protein] hydro-lyase (EC 2.3.1.85), encoded by (peg.2252) or (peg.455).
- NADH + H+ + (2E)-Hexenoyl-[acp] => NAD + Hexanoyl-ACP in the cytosol. Hexanoyl-[acyl-carrier protein]:malonyl-CoA (EC 1.3.1.9), encoded by peg.1000.
- R-3-hydroxypalmitoyl-acyl-carrierprotein- <=> H2O + (2E)-Hexadecenoyl-[acp] in the cytosol. (3R)-3-Hydroxypalmitoyl-[acyl-carrier-protein] hydro-lyase (EC 2.3.1.85), encoded by (peg.2252) or (peg.455).
- NADH + H+ + (2E)-Hexadecenoyl-[acp] => NAD + hexadecanoyl-acp in the cytosol. Hexadecanoyl-[acyl-carrier protein]:malonyl-CoA (EC 1.3.1.9), encoded by peg.1000.
- (R)-3-Hydroxybutanoyl-[acyl-carrier protein] <=> H2O + But-2-enoyl-[acyl-carrier protein] in the cytosol. (3R)-3-Hydroxybutanoyl-[acyl-carrier-protein] hydro-lyase (EC 4.2.1.58), encoded by (peg.2252) or (peg.455).
- NADH + H+ + But-2-enoyl-[acyl-carrier protein] => NAD + Butyryl-ACP in the cytosol. Butyryl-[acyl-carrier protein]:malonyl-CoA (EC 1.3.1.9), encoded by peg.1000.
- HMA <=> H2O + (2E)-Tetradecenoyl-[acp] in the cytosol. (3R)-3-Hydroxypalmitoyl-[acyl-carrier-protein] hydro-lyase (EC 2.3.1.85), encoded by (peg.2252) or (peg.455).
- NADH + H+ + (2E)-Tetradecenoyl-[acp] => NAD + Myristoyl-ACP in the cytosol. Tetradecanoyl-[acyl-carrier protein]:malonyl-CoA (EC 1.3.1.9), encoded by peg.1000.
- (R)-3-Hydroxyoctanoyl-[acyl-carrier protein] <=> H2O + (2E)-Octenoyl-[acp] in the cytosol. (3R)-3-Hydroxybutanoyl-[acyl-carrier-protein] hydro-lyase (EC 2.3.1.85), encoded by (peg.2252) or (peg.455).
- NADH + H+ + (2E)-Octenoyl-[acp] => NAD + Octanoyl-ACP in the cytosol. Octanoyl-[acyl-carrier protein]:malonyl-CoA (EC 1.3.1.9), encoded by peg.1000.
- D-3-Hydroxydodecanoyl-[acp] <=> H2O + (2E)-Dodecenoyl-[acp] in the cytosol. (3R)-3-Hydroxybutanoyl-[acyl-carrier-protein] hydro-lyase (EC 2.3.1.85), encoded by (peg.2252) or (peg.455).
- NADH + H+ + (2E)-Dodecenoyl-[acp] => NAD + Dodecanoyl-ACP in the cytosol. Dodecanoyl-[acyl-carrier protein]:malonyl-CoA (EC 1.3.1.9), encoded by peg.1000.
- Acetyl-CoA + Carboxybiotin-carboxyl-carrier protein <=> Malonyl-CoA + Holo-[carboxylase] in the cytosol. Acetyl-CoA:carbon-dioxide ligase (ADP-forming) (EC 6.4.1.2), encoded by peg.1392 and peg.2355.
- ATP + H2CO3 + Holo-[carboxylase] <=> ADP + Phosphate + H+ + Carboxybiotin-carboxyl-carrier protein in the cytosol. biotin-carboxyl-carrier-protein:carbon-dioxide ligase (ADP-forming) (EC 6.3.4.14), encoded by peg.1922 and peg.2006 and peg.2007.

Genes: peg.1000, peg.1590, peg.1594, peg.456, peg.457, peg.288, peg.1592, peg.458, peg.797, peg.2252, peg.455, peg.1392, peg.2355, peg.1175, peg.1791, peg.1922, peg.2006, peg.2007, peg.1591, peg.239